# Phosphatidylethanolamine Biosynthesis PE(20:3(5Z,8Z,11Z)/14:1(9Z)) (PW133140)

Organism: Mus musculus
Category: Metabolic
Propagated by homology from PW016363

## Summary
Phosphatidylethanolamines (PE) are a class of phospholipids that incorporate a phosphoric acid headgroup into a diacylglycerol backbone. They are the second most abundant phospholipid in eukaryotic cell membranes, and contrary to phosphatidylcholine, it is concentrated with phosphatidylserine in the cell membrane's inner leaflet. In Homo sapiens, there exist two phosphatidylethanolamine biosynthesis pathways. In the visualization, all enzymes that are dark green in colour are membrane-localized. The first pathway synthesizes phosphatidylethanolamine from ethanolamine via the Kennedy pathway. First, the cytosol-localized enzyme choline/ethanolamine kinase catalyzes the conversion of choline into phosphocholine. Second, choline-phosphate cytidylyltransferase, localized to the endoplasmic reticulum membrane, catalyzes the conversion of phosphocholine to CDP-choline. Last, choline/ethanolaminephosphotransferase catalyzes phosphatidylcholine biosynthesis from CDP-choline. It requires either magnesium or manganese ions as cofactors. Phosphatidylethanolamine is also synthesized from phosphatidylserine at the mitochondrial inner membrane by phosphatidylserine decarboxylase. Phosphatidylserine, itself, is synthesized using a base-exchange reaction with phosphatidylcholine. This reaction is catalyzed by phosphatidylserine synthase which is located in the endoplasmic reticulum membrane.

## Proteins
Ethanolamine-phosphate cytidylyltransferase (Pcyt2, Q922E4)

## Metabolites
Adenosine diphosphate; Adenosine triphosphate; Carbon dioxide; CDP-ethanolamine; Choline; Cytidine monophosphate; Cytidine triphosphate; DG(20:3(5Z,8Z,11Z)/14:1(9Z)/0:0); Ethanolamine; Hydrogen Ion; L-Serine; O-Phosphoethanolamine; PC(20:3(5Z,8Z,11Z)/14:1(9Z)); PE(20:3(5Z,8Z,11Z)/14:1(9Z)); Phosphatidylcholine; PS(20:3(5Z,8Z,11Z)/14:1(9Z)); Pyrophosphate

## Reactions among these elements
1. Ethanolamine + Adenosine triphosphate => O-Phosphoethanolamine + Adenosine diphosphate + Hydrogen Ion; catalyst: Choline/ethanolamine kinase (Chka)
2. Cytidine triphosphate + O-Phosphoethanolamine => Pyrophosphate + CDP-ethanolamine; catalyst: Ethanolamine-phosphate cytidylyltransferase (Pcyt2)
3. CDP-ethanolamine + DG(20:3(5Z,8Z,11Z)/14:1(9Z)/0:0) => Cytidine monophosphate + PE(20:3(5Z,8Z,11Z)/14:1(9Z)); catalyst: Choline/ethanolaminephosphotransferase
4. PC(20:3(5Z,8Z,11Z)/14:1(9Z)) + L-Serine => Choline + PS(20:3(5Z,8Z,11Z)/14:1(9Z)); catalyst: Phosphatidylserine synthase
5. PS(20:3(5Z,8Z,11Z)/14:1(9Z)) => PE(20:3(5Z,8Z,11Z)/14:1(9Z)) + Carbon dioxide; catalyst: Phosphatidylserine decarboxylase